One subsystem of Shigella flexneri 2a str. 2457T_GCF_000007405.1.seed (wupeng1998/PEAR), a genome-scale metabolic model of Shigella flexneri 2a str. 2457T: 12 reactions and 10 genes.
The model file names no subsystems; reactions are grouped by the subsystem or pathway that their identifiers have in BiGG, VMH, KEGG or MetaCyc, so a group may be only a fragment of its pathway.

1. ATP:alpha-D-glucose-1-phosphate adenylyltransferase, EC 2.7.7.27
   ATP + Glucose-1-phosphate -> PPi + ADPglucose  (cytosol)
   Genes: WP_000253975.1

2. Trehalose-6-phosphate phosphohydrolase, EC 3.1.3.12
   H2O + Trehalose 6-phosphate -> Phosphate + TRHL  (cytosol)
   Genes: WP_005048706.1

3. alpha,alpha-Trehalose glucohydrolase, EC 3.2.1.28
   H2O + TRHL <-> 2 D-Glucose  (cytosol)
   Genes: WP_000841729.1 or WP_000934218.1 or WP_000934218.1

4. Amylomaltase (maltotetraose), EC 2.4.1.25, 2.4.1.8, 3.2.1.20
   Maltose + Maltotetraose <-> D-Glucose + Maltopentaose  (cytosol)
   Genes: WP_000444369.1

5. Maltose:phosphate 1-beta-D-glucosyltransferase, EC 2.4.1.8
   Phosphate + Maltose <-> D-Glucose + beta-D-Glucose 1-phosphate  (cytosol)
   Genes: WP_000993449.1

6. Amylomaltase (maltopentaose), EC 2.4.1.25, 2.4.1.8, 3.2.1.20
   Maltose + Maltopentaose <-> D-Glucose + Maltohexaose  (cytosol)
   Genes: WP_000444369.1

7. alpha,alpha-Trehalose-6-phosphate phosphoglucohydrolase, EC 3.2.1.122, 3.2.1.93
   H2O + Trehalose 6-phosphate <-> D-Glucose + D-glucose-6-phosphate  (cytosol)
   Genes: WP_001344094.1

8. Amylomaltase (maltotriose), EC 2.4.1.25, 2.4.1.8, 3.2.1.20
   Maltose + Amylotriose <-> D-Glucose + Maltotetraose  (cytosol)
   Genes: WP_000444369.1

9. Maltodextrin glucosidase (maltotriose), EC 2.4.1.8, 3.2.1.20
   H2O + Amylotriose <-> D-Glucose + Maltose  (cytosol)
   Genes: WP_000979361.1

10. maltose glucohydrolase, EC 3.2.1.20
   H2O + Maltose -> 2 D-Glucose  (cytosol)
   Genes: WP_000979361.1

11. beta-D-Glucose 1-phosphate 1,6-phosphomutase, EC 5.4.2.6
   beta-D-Glucose 1-phosphate <-> beta-D-Glucose 6-phosphate  (cytosol)
   Genes: WP_000775779.1

12. cellobiose glucohydrolase, EC 3.2.1.21, 3.2.1.74
   H2O + CELB -> 2 D-Glucose  (cytosol)
   Genes: WP_000871533.1

Genes: WP_000979361.1, WP_000444369.1, WP_000253975.1, WP_000993449.1, WP_005048706.1, WP_000775779.1, WP_001344094.1, WP_000871533.1, WP_000841729.1, WP_000934218.1

Subsystem: Starch and sucrose metabolism